Cell wall biosynthesis in Streptococcus pneumoniae GA41301
Subsystem of AGORA2 Streptococcus pneumoniae GA41301, a genome-scale metabolic model of Streptococcus pneumoniae GA41301, version 2.01. It holds 52 reactions and 21 genes.

1. CDP-glycerol polyglycerophosphate glycerophosphotransferase
   N-Acetyl-beta-D-mannosaminyl-1,4-N-acetyl-D- glucosaminyldiphosphoundecaprenol + 45 CDPglycerol ⇌ 45 CMP + 45 H+ + Prenol-45n teichoic acid  (cytosol)

2. D-alanine-polyphosphoribitol ligase
   45 D-alanine + 45 ATP + Prenol-45n teichoic acid → 45 AMP + 45 H2O + 45 Diphosphate + Prenol-45n teichoic acid-alanine substituted  (cytosol)
   Genes: SPAR68_RS14285 and SPAR68_RS14280 and SPAR68_RS14290 and SPAR68_RS14275

3. Teichoic acid D-alanine substituted export
   Peptidoglycan polymer (n-1 subunits) + Prenol-45n teichoic acid-alanine substituted ⇌ glycerol teichoic acid (n=45), linked, D-ala substituted + Undecaprenyl phosphate  (cytosol)

4. UDP-N-acetylglucosamine:undecaprenylphosphate N-acetylglucosamine -1-phosphate transferase, EC 2.7.8.33
   UDP-N-acetyl-alpha-D-glucosamine(2-) + Undecaprenyl phosphate → UMP + Undecaprenyl diphospho N-acetyl-glucosamine  (cytosol)

5. Minor teichoic acid synthesis (n=30)
   H2O + 30 UDP-N-acetyl-D-galactosamine(2-) + 30 UDPglucose ⇌ minor teichoic acid (acetylgalactosamine glucose phosphate, n=30) + 30 UDP + 30 UMP  (cytosol)

6. phospho-N-acetylmuramoyl-pentapeptide-transferase (gamma-glutamate), EC 2.7.8.13
   UDP-N-acetylmuramoyl-L-alanyl-gamma-D-glutamyl-L-lysyl-D-alanyl-D-alanine + Undecaprenyl phosphate → Undecaprenyl-diphospho-N-acetylmuramoyl-L-alanyl-gamma-D-glutamyl-L-lysyl-D-alanyl-D-alanine + UMP  (cytosol)
   Genes: SPAR68_RS05415

7. UDP-N-acetylglucosamine-N-acetylmuramyl-(pentapeptide)pyrophosphoryl-undecaprenol N-acetylglucosamine transferase, EC 2.4.1.227
   Undecaprenyl-diphospho-N-acetylmuramoyl-L-alanyl-gamma-D-glutamyl-L-lysyl-D-alanyl-D-alanine + UDP-N-acetyl-alpha-D-glucosamine(2-) → H+ + Undecaprenyl-diphospho-N-acetylmuramoyl-(N-acetylglucosamine)-L-alanyl-gamma-D-glutamyl-L-lysyl-D-alanyl-D-alanine + UDP  (cytosol)
   Genes: SPAR68_RS06975

8. glutamine synthetase (uaaGgla), EC 6.3.1.2
   ATP + Ammonium + Undecaprenyl-diphospho-N-acetylmuramoyl-(N-acetylglucosamine)-L-alanyl-gamma-D-glutamyl-L-lysyl-D-alanyl-D-alanine → ADP + H+ + phosphate + Undecaprenyl-diphospho-N-acetylmuramoyl-(N-acetylglucosamine)-L-alanyl-D-isoglutaminyl-L-lysyl-D-alanyl-D-alanine  (cytosol)
   Genes: SPAR68_RS06155

9. phospho-N-acetylmuramoyl-pentapeptide-transferase (meso-2,6-diaminopimelate), EC 2.7.8.13
   Undecaprenyl phosphate + UDP-N-acetylmuramoyl-L-alanyl-D-glutamyl-meso-2,6-diaminopimeloyl-D-alanyl-D-alanine → Undecaprenyl-diphospho-N-acetylmuramoyl-L-alanyl-D-glutamyl-meso-2,6-diaminopimeloyl-D-alanyl-D-alanine + UMP  (cytosol)
   Genes: SPAR68_RS05415

10. UDP-N-acetylglucosamine-N-acetylmuramyl-(pentapeptide)pyrophosphoryl-undecaprenol N-acetylglucosamine transferase, EC 2.4.1.227
   UDP-N-acetyl-alpha-D-glucosamine(2-) + Undecaprenyl-diphospho-N-acetylmuramoyl-L-alanyl-D-glutamyl-meso-2,6-diaminopimeloyl-D-alanyl-D-alanine → H+ + Undecaprenyl-diphospho-N-acetylmuramoyl-(N-acetylglucosamine)-L-ala-D-glu-meso-2,6-diaminopimeloyl-D-ala-D-ala + UDP  (cytosol)
   Genes: SPAR68_RS06975

11. glutamine synthetase (uaagmda), EC 6.3.1.2
   ATP + Ammonium + Undecaprenyl-diphospho-N-acetylmuramoyl-(N-acetylglucosamine)-L-ala-D-glu-meso-2,6-diaminopimeloyl-D-ala-D-ala → ADP + H+ + phosphate + Undecaprenyl-diphospho-N-acetylmuramoyl-(N-acetylglucosamine)-L-alanyl-D-glutaminyl-meso-2,6-diaminopimeloyl-D-alanyl-D-alanine  (cytosol)
   Genes: SPAR68_RS06155

12. Peptidoglycan subunit synthesis
   Peptidoglycan polymer (n-1 subunits) + H+ + Undecaprenyl-diphospho-N-acetylmuramoyl-(N-acetylglucosamine)-L-ala-D-glu-meso-2,6-diaminopimeloyl-D-ala-D-ala → Peptidoglycan polymer (n subunits) + CO2 + Undecaprenyl diphosphate  (cytosol)
   Genes: SPAR68_RS13915 or SPAR68_RS05560 or SPAR68_RS13605

13. undecaprenyl-diphosphatase, EC 3.6.1.27
   H2O + Undecaprenyl diphosphate → H+ + phosphate + Undecaprenyl phosphate  (cytosol)
   Genes: SPAR68_RS05955

14. Teichoic acid glucose substituted export
   Peptidoglycan polymer (n-1 subunits) + Prenol-45n teichoic acid-glucose substituted ⇌ glycerol teichoic acid (n=45), linked, glucose substituted + Undecaprenyl phosphate  (cytosol)

15. Teichoic acid unsubstituted export
   Peptidoglycan polymer (n-1 subunits) + Prenol-45n teichoic acid ⇌ glycerol teichoic acid (n=45), linked, unsubstituted + Undecaprenyl phosphate  (cytosol)

16. Polyglycerol-phosphate alpha-glucosyltransferase
   Prenol-45n teichoic acid + 45 UDPglucose ⇌ 45 H+ + Prenol-45n teichoic acid-glucose substituted + 45 UDP  (cytosol)

17. glucosamine-1-phosphate N-acetyltransferase, EC 2.3.1.157
   Acetyl-CoA + D-Glucosamine 1-phosphate → N-Acetyl-D-glucosamine 1-phosphate + CoA + H+  (cytosol)
   Genes: 760809.3.1013_5_4.peg

18. glutamine synthetase (uaaAgld), EC 6.3.1.2
   ATP + Ammonium + Undecaprenyl-diphospho-N-acetylmuramoyl-(N-acetylglucosamine)-L-alanyl-D-glutamyl-L-lysyl-D-alanyl-D-alanine → ADP + H+ + phosphate + Undecaprenyl-diphospho-N-acetylmuramoyl-(N-acetylglucosamine)-L-alanyl-D-glutaminyl-L-lysyl-D-alanyl-D-alanine  (cytosol)
   Genes: SPAR68_RS06155

19. Hexadecanoyl(palmitoyl)-glycerol-3-phosphate O-acyltransferase
   Glycerol 3-phosphate + fa6coa,Iso-C16:0 CoA Isohexadecanoyl-CoA ⇌ 1-hexadecanoyl-sn-glycerol 3-phosphate + CoA  (cytosol)
   Genes: SPAR68_RS04070 and SPAR68_RS07675

20. isoheptadecanoyl-UDP-glucosyltransferase (monoglucosyl)
   1,2-Diisoheptadecanoyl-sn-glycerol + UDPglucose ⇌ H+ + Monoglucosyl-1,2 diisoheptadecanoylglycerol + UDP  (cytosol)

21. isoheptadecanoyl-UDP-glucosyltransferase (diglucosyl)
   Monoglucosyl-1,2 diisoheptadecanoylglycerol + UDPglucose ⇌ Diglucosyl-1,2 diisoheptadecanoylglycerol + H+ + UDP  (cytosol)

22. isoheptadecanoyl-lipoteichoic acid synthesis (n=24), linked, unsubstituted, EC 2.7.8.12
   24 CDPglycerol + Diglucosyl-1,2 diisoheptadecanoylglycerol ⇌ 24 CMP + 24 H+ + Isoheptadecanoyllipoteichoic acid (n=24), linked, unsubstituted  (cytosol)

23. Isoheptadecanoyl-lipoteichoic acid synthesis n=24 linked glucose substituted
   Isoheptadecanoyllipoteichoic acid (n=24), linked, unsubstituted + 24 UDPglucose ⇌ 24 H+ + Isoheptadecanoyllipoteichoic acid (n=24), linked, glucose substituted + 24 UDP  (cytosol)

24. Isoheptadecanoyl-lipoteichoic acid synthesis n=24 unlinked D-alanine substituted
   24 D-alanine + 24 ATP + Isoheptadecanoyllipoteichoic acid (n=24), linked, unsubstituted → 24 AMP + 24 H2O + Isoheptadecanoyllipoteichoic acid (n=24), linked, D-alanine substituted + 24 Diphosphate  (cytosol)
   Genes: SPAR68_RS14275

25. isoheptadecanoyl-lipoteichoic acid synthesis (n=24), linked, N-acetylglucosamine substituted, EC 2.7.8.-
   Isoheptadecanoyllipoteichoic acid (n=24), linked, unsubstituted + 24 UDP-N-acetyl-alpha-D-glucosamine(2-) ⇌ 24 H+ + Isoheptadecanoyllipoteichoic acid (n=24), linked, N-acetyl-D-glucosamine + 24 UDP  (cytosol)

26. phosphoglucosamine mutase, EC 5.4.2.10
   D-Glucosamine 1-phosphate ⇌ D-Glucosamine 6-phosphate  (cytosol)
   Genes: 760809.3.1599_3.peg

27. Stearoyl-glycerol-3-phosphate O-acyltransferase
   Glycerol 3-phosphate + Stearoyl-CoA (n-C18:0CoA) → 1-octadecanoyl-sn-glycerol 3-phosphate + CoA  (cytosol)
   Genes: SPAR68_RS07675 and SPAR68_RS04070

28. Stearoyl-UDP-glucosyltransferase monoglucosyl
   1,2-Diacyl-sn-glycerol (dioctadecanoyl, n-C18:0) + UDPglucose → H+ + Monoglucosyl-1,2 distearoylglycerol + UDP  (cytosol)

29. Stearoyl-UDP-glucosyltransferase diglucosyl
   Monoglucosyl-1,2 distearoylglycerol + UDPglucose → Diglucosyl-1,2 distearoylglycerol + H+ + UDP  (cytosol)

30. stearoyl-lipoteichoic acid synthesis (n=24), linked, unsubstituted, EC 2.7.8.12
   24 CDPglycerol + Diglucosyl-1,2 distearoylglycerol ⇌ 24 CMP + 24 H+ + Stearoyllipoteichoic acid (n=24), linked, unsubstituted  (cytosol)

31. Stearoyl-lipoteichoic acsd synthesis n=24 linked glucose substituted
   Stearoyllipoteichoic acid (n=24), linked, unsubstituted + 24 UDPglucose ⇌ 24 H+ + Stearoyllipoteichoic acid (n=24), linked, glucose substituted + 24 UDP  (cytosol)

32. Stearoyl-lipoteichoic acid synthesis n=24 unlinked D-alanine substituted
   24 D-alanine + 24 ATP + Stearoyllipoteichoic acid (n=24), linked, unsubstituted → 24 AMP + 24 H2O + 24 Diphosphate + Stearoyllipoteichoic acid (n=24), linked, D-alanine substituted  (cytosol)
   Genes: SPAR68_RS14275

33. stearoyl-lipoteichoic acid synthesis (n=24), linked, N-acetylglucosamine substituted, EC 2.7.8.-
   Stearoyllipoteichoic acid (n=24), linked, unsubstituted + 24 UDP-N-acetyl-alpha-D-glucosamine(2-) ⇌ 24 H+ + Stearoyllipoteichoic acid (n=24), linked, N-acetyl-D-glucosamine + 24 UDP  (cytosol)

34. Tetradecanoyl-CoA(myristoyl)-glycerol-3-phosphate O-acyltransferase
   Glycerol 3-phosphate + Tetradecanoyl-CoA (n-C14:0CoA) ⇌ 1-tetradecanoyl-sn-glycerol 3-phosphate + CoA  (cytosol)
   Genes: SPAR68_RS04070 and SPAR68_RS07675

35. DTDP-4-Dehydrorhamnose 3, 5-Epimerase, EC 5.1.3.13
   dTDP-4-dehydro-6-deoxy-alpha-D-glucose(2-) → dTDP-4-dehydro-6-deoxy-L-mannose(2-)  (cytosol)
   Genes: SPAR68_RS05520

36. anteisoheptadecanoyl-lipoteichoic acid synthesis (n=24), linked, unsubstituted, EC 2.7.8.12
   24 CDPglycerol + Diglucosyl-1,2 dianteisoheptadecanoylglycerol ⇌ Anteisoheptadecanoyllipoteichoic acid (n=24), linked, unsubstituted + 24 CMP + 24 H+  (cytosol)

37. Anteisoheptadecanoyl-lipoteichoic acid synthesis n=24 linked glucose substituted
   Anteisoheptadecanoyllipoteichoic acid (n=24), linked, unsubstituted + 24 UDPglucose ⇌ Anteisoheptadecanoyllipoteichoic acid (n=24), linked, glucose substituted + 24 H+ + 24 UDP  (cytosol)

38. Anteisoheptadecanoyl-lipoteichoic acid synthesis n=24 unlinked D-alanine substituted
   Anteisoheptadecanoyllipoteichoic acid (n=24), linked, unsubstituted + 24 D-alanine + 24 ATP → Anteisoheptadecanoyllipoteichoic acid (n=24), linked, D-alanine substituted + 24 AMP + 24 H2O + 24 Diphosphate  (cytosol)
   Genes: SPAR68_RS14275

39. anteisoheptadecanoyl-lipoteichoic acid synthesis (n=24), linked, N-acetylglucosamine substituted, EC 2.7.8.-
   Anteisoheptadecanoyllipoteichoic acid (n=24), linked, unsubstituted + 24 UDP-N-acetyl-alpha-D-glucosamine(2-) ⇌ Anteisoheptadecanoyllipoteichoic acid (n=24), linked, N-acetyl-D-glucosamine + 24 H+ + 24 UDP  (cytosol)

40. Myristoyl-lipoteichoic acid synthesis n=24 unlinked D-alanine substituted
   24 D-alanine + 24 ATP + Myristoyllipoteichoic acid (n=24), linked, unsubstituted → 24 AMP + 24 H2O + Myristoyllipoteichoic acid (n=24), linked, D-alanine substituted + 24 Diphosphate  (cytosol)
   Genes: SPAR68_RS14275

41. Palmitoyl-lipoteichoic acid synthesis n=24 unlinked D-alanine substituted
   24 D-alanine + 24 ATP + Palmitoyllipoteichoic acid (n=24), linked, unsubstituted → 24 AMP + 24 H2O + Palmitoyllipoteichoic acid (n=24), linked, D-alanine substituted + 24 Diphosphate  (cytosol)
   Genes: SPAR68_RS14275

42. Anteisopentadecanoyl-lipoteichoic acid synthesis n=24 unlinked D-alanine substituted
   Anteisopentadecanoyllipoteichoic acid (n=24), linked, unsubstituted + 24 D-alanine + 24 ATP → Anteisopentadecanoyllipoteichoic acid (n=24), linked, D-alanine substituted + 24 AMP + 24 H2O + 24 Diphosphate  (cytosol)
   Genes: SPAR68_RS14275

43. Isotetradecanoyl-lipoteichoic acid synthesis n=24 unlinked D-alanine substituted
   24 D-alanine + 24 ATP + Isotetradecanoyllipoteichoic acid (n=24), linked, unsubstituted → 24 AMP + 24 H2O + Isotetradecanoyllipoteichoic acid (n=24), linked, D-alanine substituted + 24 Diphosphate  (cytosol)
   Genes: SPAR68_RS14275

44. Isopentadecanoyl-lipoteichoic acid synthesis n=24 unlinked D-alanine substituted
   24 D-alanine + 24 ATP + Isopentadecanoyllipoteichoic acid (n=24), linked, unsubstituted → 24 AMP + 24 H2O + Isopentadecanoyllipoteichoic acid (n=24), linked, D-alanine substituted + 24 Diphosphate  (cytosol)
   Genes: SPAR68_RS14275

45. Isohexadecanoyl-lipoteichoic acid synthesis n=24 unlinked D-alanine substituted
   24 D-alanine + 24 ATP + Isohexadecanoyllipoteichoic acid (n=24), linked, unsubstituted → 24 AMP + 24 H2O + Isohexadecanoyllipoteichoic acid (n=24), linked, D-alanine substituted + 24 Diphosphate  (cytosol)
   Genes: SPAR68_RS14275

46. UDP-N-acetylenolpyruvoylglucosamine reductase, EC 1.1.1.158
   H+ + NADPH + UDP-N-acetyl-3-O-(1-carboxyvinyl)-D-glucosamine → NADP+ + UDP-N-acetylmuramate  (cytosol)
   Genes: SPAR68_RS10255

47. UDP-N-acetylmuramoyl-L-alanine synthetase, EC 6.3.2.8
   L-alanine + ATP + UDP-N-acetylmuramate → ADP + H+ + phosphate + UDP-N-acetylmuramoyl-L-alanine  (cytosol)
   Genes: SPAR68_RS10840

48. UDP-N-acetylmuramoyl-L-alanyl-D-glutamate synthetase, EC 6.3.2.9
   ATP + D-Glutamate + UDP-N-acetylmuramoyl-L-alanine → ADP + H+ + phosphate + UDP-N-acetylmuramoyl-L-alanyl-D-glutamate  (cytosol)
   Genes: SPAR68_RS06970

49. UDP-N-acetylmuramoyl-L-alanyl-D-glutamyl-meso-2,6-diaminopimelate synthetase, EC 6.3.2.13
   meso-2,6-Diaminoheptanedioate + ATP + UDP-N-acetylmuramoyl-L-alanyl-D-glutamate → ADP + H+ + phosphate + UDP-N-acetylmuramoyl-L-alanyl-D-gamma-glutamyl-meso-2,6-diaminopimelate  (cytosol)

50. UDP-N-acetylmuramoyl-L-alanyl-D-glutamyl-meso-2,6-diaminopimeloyl-D-alanyl-D-alanine synthetase, EC 6.3.2.15
   D-Alanyl-D-alanine + ATP + UDP-N-acetylmuramoyl-L-alanyl-D-gamma-glutamyl-meso-2,6-diaminopimelate → ADP + H+ + phosphate + UDP-N-acetylmuramoyl-L-alanyl-D-glutamyl-meso-2,6-diaminopimeloyl-D-alanyl-D-alanine  (cytosol)

51. Undecaprenyl diphosphate synthase, EC 2.5.1.31
   Farnesyl diphosphate + 8 Isopentenyl diphosphate → 8 Diphosphate + Undecaprenyl diphosphate  (cytosol)
   Genes: SPAR68_RS05130

52. URFGTT, EC 2.1.1.-
   2-Octaprenyl-6-methoxy-1,4-benzoquinone + S-Adenosyl-L-methionine → 2-Octaprenyl-3-methyl-6-methoxy-1,4-benzoquinone + S-Adenosyl-L-homocysteine + H+  (cytosol)
   Genes: 760809.3.1617_13.peg